choline biosynthesis III in an organism or community that the file does not name
Subsystem of C_beijerinckii_791 (DriesClose/Validation-PaRMMoSaHN), a genome-scale metabolic model of an organism or community that the file does not name. It holds 6 reactions and 2 genes.

1. CTP:choline-phosphate cytidylyltransferase (rxn01380_c0), EC 2.7.7.15
   CTP + Phosphocholine ⇌ PPi + CDPcholine  (cytosol)
   Genes: HFBJIN_23835

2. CDP-choline:1,2-diacyl-sn-glycerol cholinephosphotransferase (rxn05971_c0), EC 2.7.8.2, 2.7.8.16
   CDPcholine + 1,2-Diacyl-sn-glycerol → H+ + CMP + Lecithin  (cytosol)
   Genes: HFBJIN_07560

3. CDP-choline:1-alkyl-2-acetylglycerol cholinephosphotransferase (rxn06652_c0), EC 2.7.8.2, 2.7.8.16
   CDPcholine + 1-Alkyl-2-acetyl-sn-glycerol ⇌ H+ + CMP + 2-Acetyl-1-alkyl-sn-glycero-3-phosphocholine  (cytosol)
   Genes: HFBJIN_07560

4. rxn07266 (rxn07266_c0), EC 2.7.8.2, 2.7.8.16
   CDPcholine + 1-Alkyl-2-acylglycerol ⇌ H+ + CMP + 1-Radyl-2-acyl-sn-glycero-3-phosphocholine  (cytosol)
   Genes: HFBJIN_07560

5. CTP:choline-phosphate cytidylyltransferase (rxn01885_c0), EC 2.7.7.15
   CTP + 2-Trimethylaminoethylphosphonate ⇌ PPi + CMP-2-trimethylaminoethylphosphonate  (cytosol)
   Genes: HFBJIN_23835

6. CMP-N-trimethyl-2-aminoethylphosphonate:1,2-diacylglycerol cholinephosphotransferase (rxn06812_c0), EC 2.7.8.2, 2.7.8.16
   CMP-2-trimethylaminoethylphosphonate + 1,2-Diacyl-sn-glycerol ⇌ H+ + CMP + Diacylglyceryl-2-trimethylaminoethylphosphonate  (cytosol)
   Genes: HFBJIN_07560

Genes: HFBJIN_23835, HFBJIN_07560